Transport in Saccharomyces cerevisiae S288C (part 23 of 43)
Subsystem of modelSCE_Hemoglobin (edkerk/pcSecYeastSpecies), a genome-scale metabolic model of Saccharomyces cerevisiae S288C. It holds 9744 reactions and 290 genes.
The model file names no subsystems; reactions are grouped by the subsystem or pathway that their identifiers have in BiGG, VMH, KEGG or MetaCyc, so a group may be only a fragment of its pathway.

- 8 Ubiquitin_for_Transfer [cytoplasm] + YGR282C_M9_misf_G5 [endoplasmic reticulum] → 8 Ubiquitin [cytoplasm] + YGR282C_M9_misf_G6 [cytoplasm]. YGR282C_M9_Survaliancecplx formation of misfoled protein_Yos9p_Hrd1p_Hrd3p, no gene assigned.
- YGR282C_M9_misf_G6 [cytoplasm] → 4 N-acetyl-alpha-D-glucosamine 1-phosphate [cytoplasm] + 14 D-mannose [endoplasmic reticulum] + YGR282C_misfolding [cytoplasm]. YGR282C M9 ERAD sec Dsk2p Rad23p Png1p Uba1p complex, no gene assigned.
- YGR282C_M8_COP_coated [endoplasmic reticulum] → YGR282C_M8_COP_coated [cytoplasm]. YGR282C_M8_COPII_common_ERGLA_Sec12p_Sar1p_Sec23p_Sec24p_Erv29p COPII formation, no gene assigned.
- H2O [cytoplasm] + GTP [cytoplasm] + YGR282C_M8_COP_coated [cytoplasm] → H+ [cytoplasm] + phosphate [cytoplasm] + GDP [cytoplasm] + YGR282C_M8 [Golgi]. YGR282C_M8_COPII_common_ERGLA_Ypt1p_Uso1p_bug1p_Bet3p_Bet5p_Trs20p_Trs23p_Trs31p_Trs33p COPII fusion, no gene assigned.
- H2O [cytoplasm] + GTP [cytoplasm] + YGR282C_M8_GNG_G4_mature [Golgi] → H+ [cytoplasm] + phosphate [cytoplasm] + GDP [cytoplasm] + YGR282C_M8_GNG_G4_mature [cell envelope]. YGR282C M8 GNG G4 mature HDSVI Arf1p Pep12p Swa2p Chc1p Clc1p Apl4p Apl2p Apm1p Aps1p, no gene assigned.
- H2O [cytoplasm] + GTP [cytoplasm] + YGR282C_M8_GNG_G4_mature [cell envelope] → H+ [cytoplasm] + phosphate [cytoplasm] + GDP [cytoplasm] + YGR282C_folding [extracellular]. YGR282C M8 GNG G4 mature HDSVII Vps1p Chc1p Clc1p, no gene assigned.
- YGR282C_folding [extracellular] → r_0370_2_complex [cytoplasm]. r_0370_2_complex_formation, no gene assigned.
- YGR286C_peptide [cytoplasm] → YGR286C_peptide [mitochondrion]. Importing YGR286C into m, no gene assigned.
- YGR286C_subunit [mitochondrion] → YGR286C_subunit [cytoplasm]. export YGR286C subunit from m, no gene assigned.
- YGR287C_peptide [cytoplasm] → YGR287C_peptide [mitochondrion]. Importing YGR287C into m, no gene assigned.
- YGR287C_subunit [mitochondrion] → YGR287C_subunit [cytoplasm]. export YGR287C subunit from m, no gene assigned.
- 15 H2O [cytoplasm] + 15 ATP [cytoplasm] + YGR289C_translocate_3 [cytoplasm] → 15 H+ [cytoplasm] + 15 phosphate [cytoplasm] + 15 ADP [cytoplasm] + YGR289C [endoplasmic reticulum]. YGR289C_Post_translation_PSTA_sec_BIP_NEFS_complex, no gene assigned.
- 8 Ubiquitin_for_Transfer [cytoplasm] + YGR289C_M9_misf_G5 [endoplasmic reticulum] → 8 Ubiquitin [cytoplasm] + YGR289C_M9_misf_G6 [cytoplasm]. YGR289C_M9_Survaliancecplx formation of misfoled protein_Yos9p_Hrd1p_Hrd3p, no gene assigned.
- YGR289C_M9_misf_G6 [cytoplasm] → 2 N-acetyl-alpha-D-glucosamine 1-phosphate [cytoplasm] + 7 D-mannose [endoplasmic reticulum] + YGR289C_misfolding [cytoplasm]. YGR289C M9 ERAD sec Dsk2p Rad23p Png1p Uba1p complex, no gene assigned.
- YGR289C_M8_COP_coated [endoplasmic reticulum] → YGR289C_M8_COP_coated [cytoplasm]. YGR289C_M8_COPII_common_ERGLA_Sec12p_Sar1p_Sec23p_Sec24p_Erv29p COPII formation, no gene assigned.
- H2O [cytoplasm] + GTP [cytoplasm] + YGR289C_M8_COP_coated [cytoplasm] → H+ [cytoplasm] + phosphate [cytoplasm] + GDP [cytoplasm] + YGR289C_M8 [Golgi]. YGR289C_M8_COPII_common_ERGLA_Ypt1p_Uso1p_bug1p_Bet3p_Bet5p_Trs20p_Trs23p_Trs31p_Trs33p COPII fusion, no gene assigned.
- H2O [cytoplasm] + GTP [cytoplasm] + YGR289C_M8_GNG_G4_mature [Golgi] → H+ [cytoplasm] + phosphate [cytoplasm] + GDP [cytoplasm] + YGR289C_folding [cell envelope]. YGR289C M8 GNG G4 mature LDSV Arf1p Sec3p Sec5p Sec6p Sec8p Sec10p Sec15p Exo70p Exo84p Sec4p Chc1p Clc1p, no gene assigned.
- YGR289C_folding [cell envelope] → r_1227_3_complex [cytoplasm]. r_1227_3_complex_formation, no gene assigned.
- YGR289C_folding [cell envelope] → r_2079_fwd_complex [cytoplasm]. r_2079_fwd_complex_formation, no gene assigned.
- YGR289C_folding [cell envelope] → r_2079_rvs_complex [cytoplasm]. r_2079_rvs_complex_formation, no gene assigned.
- 15 H2O [cytoplasm] + 15 ATP [cytoplasm] + YGR292W_translocate_3 [cytoplasm] → 15 H+ [cytoplasm] + 15 phosphate [cytoplasm] + 15 ADP [cytoplasm] + YGR292W [endoplasmic reticulum]. YGR292W_Post_translation_PSTA_sec_BIP_NEFS_complex, no gene assigned.
- 8 Ubiquitin_for_Transfer [cytoplasm] + YGR292W_misf_G5 [endoplasmic reticulum] → 8 Ubiquitin [cytoplasm] + YGR292W_misf_G6 [cytoplasm]. YGR292W_Survaliancecplx formation of misfoled protein_Yos9p_Hrd1p_Hrd3p, no gene assigned.
- YGR292W_COP_coated [endoplasmic reticulum] → YGR292W_COP_coated [cytoplasm]. YGR292W_COPII_common_ERGLA_Sec12p_Sar1p_Sec23p_Sec24p_Erv29p COPII formation, no gene assigned.
- H2O [cytoplasm] + GTP [cytoplasm] + YGR292W_COP_coated [cytoplasm] → H+ [cytoplasm] + phosphate [cytoplasm] + GDP [cytoplasm] + YGR292W [Golgi]. YGR292W_COPII_common_ERGLA_Ypt1p_Uso1p_bug1p_Bet3p_Bet5p_Trs20p_Trs23p_Trs31p_Trs33p COPII fusion, no gene assigned.
- H2O [cytoplasm] + GTP [cytoplasm] + YGR292W_mature [Golgi] → H+ [cytoplasm] + phosphate [cytoplasm] + GDP [cytoplasm] + YGR292W_folding [cell envelope]. YGR292W mature LDSV Arf1p Sec3p Sec5p Sec6p Sec8p Sec10p Sec15p Exo70p Exo84p Sec4p Chc1p Clc1p, no gene assigned.
- YGR292W_folding [cell envelope] → r_0198_3_complex [cytoplasm]. r_0198_3_complex_formation, no gene assigned.
- 10 H2O [cytoplasm] + 10 ATP [cytoplasm] + YHL003C_translocate_3 [cytoplasm] → 10 H+ [cytoplasm] + 10 phosphate [cytoplasm] + 10 ADP [cytoplasm] + YHL003C [endoplasmic reticulum]. YHL003C_Post_translation_PSTA_sec_BIP_NEFS_complex, no gene assigned.
- 8 Ubiquitin_for_Transfer [cytoplasm] + YHL003C_M9_misf_G5 [endoplasmic reticulum] → 8 Ubiquitin [cytoplasm] + YHL003C_M9_misf_G6 [cytoplasm]. YHL003C M9 ERADM sec Sbh1p Sss1p Ssh1p Cdc48p Ubx2p Ufd1p Npl4p complex, no gene assigned.
- YHL003C_M9_misf_G6 [cytoplasm] → 2 N-acetyl-alpha-D-glucosamine 1-phosphate [cytoplasm] + 7 D-mannose [endoplasmic reticulum] + YHL003C_misfolding [cytoplasm]. YHL003C M9 ERAD sec Dsk2p Rad23p Png1p Uba1p complex, no gene assigned.
- YHL003C_M8_COP_coated [endoplasmic reticulum] → YHL003C_M8_COP_coated [cytoplasm]. YHL003C_M8_COPII_common_ERGLA_Sec12p_Sar1p_Sec23p_Sec24p_Erv29p COPII formation, no gene assigned.
- H2O [cytoplasm] + GTP [cytoplasm] + YHL003C_M8_COP_coated [cytoplasm] → H+ [cytoplasm] + phosphate [cytoplasm] + GDP [cytoplasm] + YHL003C_M8 [Golgi]. YHL003C_M8_COPII_common_ERGLA_Ypt1p_Uso1p_bug1p_Bet3p_Bet5p_Trs20p_Trs23p_Trs31p_Trs33p COPII fusion, no gene assigned.
- 2 H2O [cytoplasm] + 2 GTP [cytoplasm] + YHL003C_M8_GNG_G4_mature [Golgi] → 2 H+ [cytoplasm] + 2 phosphate [cytoplasm] + 2 GDP [cytoplasm] + YHL003C_M8_GNG_G4_mature_COPI_G1 [cytoplasm]. YHL003C M8 GNG G4 mature GLER COPI formation Arf1p Gea1p Gea2p Rer1p Erd2p Cop1p Sec26p Sec27p Sec21p Ret2p Sec28p Ret3p, no gene assigned.
- YHL003C_M8_GNG_G4_mature_COPI_G1 [cytoplasm] → YHL003C_mature [endoplasmic reticulum]. YHL003C M8 GNG G4 mature GLER COPI uncoating and fission Rer1p Ret2p Cop1p Sec27p Sec21p Bet1p, no gene assigned.
- YHL003C_mature [endoplasmic reticulum] → YHL003C_folding [endoplasmic reticulum membrane]. YHL003C_M8_GNG_G4_mature_GLER3_final demand, no gene assigned.
- YHL003C_folding [endoplasmic reticulum membrane] + YMR298W_folding [endoplasmic reticulum membrane] → r_0263_1_complex [cytoplasm]. r_0263_1_complex_formation, no gene assigned.
- YHL003C_folding [endoplasmic reticulum membrane] + YMR298W_folding [endoplasmic reticulum membrane] → r_0264_1_complex [cytoplasm]. r_0264_1_complex_formation, no gene assigned.
- YHL003C_folding [endoplasmic reticulum membrane] + YMR298W_folding [endoplasmic reticulum membrane] → r_0265_1_complex [cytoplasm]. r_0265_1_complex_formation, no gene assigned.
- YHL003C_folding [endoplasmic reticulum membrane] + YMR298W_folding [endoplasmic reticulum membrane] → r_0266_1_complex [cytoplasm]. r_0266_1_complex_formation, no gene assigned.
- H2O [cytoplasm] + YHL016C_translocate_3 [cytoplasm] → YHL016C [endoplasmic reticulum] + YHL016C_sp [endoplasmic reticulum]. YHL016C Signal peptidase, no gene assigned.
- YHL016C_sp [endoplasmic reticulum] → YHL016C_sp [cytoplasm]. YHL016C_export sp to cytosol, no gene assigned.
- 8 Ubiquitin_for_Transfer [cytoplasm] + YHL016C_misf_G5 [endoplasmic reticulum] → 8 Ubiquitin [cytoplasm] + YHL016C_misf_G6 [cytoplasm]. YHL016C_Survaliancecplx formation of misfoled protein_Yos9p_Hrd1p_Hrd3p, no gene assigned.
- YHL016C_COP_coated [endoplasmic reticulum] → YHL016C_COP_coated [cytoplasm]. YHL016C_COPII_common_ERGLA_Sec12p_Sar1p_Sec23p_Sec24p_Erv29p COPII formation, no gene assigned.
- H2O [cytoplasm] + GTP [cytoplasm] + YHL016C_COP_coated [cytoplasm] → H+ [cytoplasm] + phosphate [cytoplasm] + GDP [cytoplasm] + YHL016C [Golgi]. YHL016C_COPII_common_ERGLA_Ypt1p_Uso1p_bug1p_Bet3p_Bet5p_Trs20p_Trs23p_Trs31p_Trs33p COPII fusion, no gene assigned.
- H2O [cytoplasm] + GTP [cytoplasm] + YHL016C_mature [Golgi] → H+ [cytoplasm] + phosphate [cytoplasm] + GDP [cytoplasm] + YHL016C_folding [cell envelope]. YHL016C mature LDSV Arf1p Sec3p Sec5p Sec6p Sec8p Sec10p Sec15p Exo70p Exo84p Sec4p Chc1p Clc1p, no gene assigned.
- YHL016C_folding [cell envelope] → r_1260_2_fwd_complex [cytoplasm]. r_1260_2_fwd_complex_formation, no gene assigned.
- YHL016C_folding [cell envelope] → r_1260_2_rvs_complex [cytoplasm]. r_1260_2_rvs_complex_formation, no gene assigned.
- YHL016C_folding [cell envelope] → r_1273_fwd_complex [cytoplasm]. r_1273_fwd_complex_formation, no gene assigned.
- YHL016C_folding [cell envelope] → r_1273_rvs_complex [cytoplasm]. r_1273_rvs_complex_formation, no gene assigned.
- YHL018W_peptide [cytoplasm] → YHL018W_peptide [mitochondrion]. Importing YHL018W into m, no gene assigned.
- YHL018W_subunit [mitochondrion] → YHL018W_subunit [cytoplasm]. export YHL018W subunit from m, no gene assigned.
- 14 H2O [cytoplasm] + 14 ATP [cytoplasm] + YHL036W_translocate_3 [cytoplasm] → 14 H+ [cytoplasm] + 14 phosphate [cytoplasm] + 14 ADP [cytoplasm] + YHL036W [endoplasmic reticulum]. YHL036W_Post_translation_PSTA_sec_BIP_NEFS_complex, no gene assigned.
- 8 Ubiquitin_for_Transfer [cytoplasm] + YHL036W_misf_G5 [endoplasmic reticulum] → 8 Ubiquitin [cytoplasm] + YHL036W_misf_G6 [cytoplasm]. YHL036W_Survaliancecplx formation of misfoled protein_Yos9p_Hrd1p_Hrd3p, no gene assigned.
- YHL036W_COP_coated [endoplasmic reticulum] → YHL036W_COP_coated [cytoplasm]. YHL036W_COPII_common_ERGLA_Sec12p_Sar1p_Sec23p_Sec24p_Erv29p COPII formation, no gene assigned.
- H2O [cytoplasm] + GTP [cytoplasm] + YHL036W_COP_coated [cytoplasm] → H+ [cytoplasm] + phosphate [cytoplasm] + GDP [cytoplasm] + YHL036W [Golgi]. YHL036W_COPII_common_ERGLA_Ypt1p_Uso1p_bug1p_Bet3p_Bet5p_Trs20p_Trs23p_Trs31p_Trs33p COPII fusion, no gene assigned.
- H2O [cytoplasm] + GTP [cytoplasm] + YHL036W_mature [Golgi] → H+ [cytoplasm] + phosphate [cytoplasm] + GDP [cytoplasm] + YHL036W_folding [cell envelope]. YHL036W mature LDSV Arf1p Sec3p Sec5p Sec6p Sec8p Sec10p Sec15p Exo70p Exo84p Sec4p Chc1p Clc1p, no gene assigned.
- YHL036W_folding [cell envelope] → r_1214_6_fwd_complex [cytoplasm]. r_1214_6_fwd_complex_formation, no gene assigned.
- YHL036W_folding [cell envelope] → r_1214_6_rvs_complex [cytoplasm]. r_1214_6_rvs_complex_formation, no gene assigned.
- YHR001W_A_peptide [cytoplasm] → YHR001W_A_peptide [mitochondrion]. Importing YHR001W_A into m, no gene assigned.
- YHR001W_A_subunit [mitochondrion] → YHR001W_A_subunit [cytoplasm]. export YHR001W_A subunit from m, no gene assigned.
- YHR002W_peptide [cytoplasm] → YHR002W_peptide [mitochondrion]. Importing YHR002W into m, no gene assigned.
- YHR002W_subunit [mitochondrion] → YHR002W_subunit [cytoplasm]. export YHR002W subunit from m, no gene assigned.
- 13 H2O [cytoplasm] + 13 ATP [cytoplasm] + YHR007C_translocate_3 [cytoplasm] → 13 H+ [cytoplasm] + 13 phosphate [cytoplasm] + 13 ADP [cytoplasm] + YHR007C [endoplasmic reticulum]. YHR007C_Post_translation_PSTA_sec_BIP_NEFS_complex, no gene assigned.
- 8 Ubiquitin_for_Transfer [cytoplasm] + YHR007C_misf_G5 [endoplasmic reticulum] → 8 Ubiquitin [cytoplasm] + YHR007C_misf_G6 [cytoplasm]. YHR007C_Survaliancecplx formation of misfoled protein_Yos9p_Hrd1p_Hrd3p, no gene assigned.
- YHR007C_COP_coated [endoplasmic reticulum] → YHR007C_COP_coated [cytoplasm]. YHR007C_COPII_common_ERGLA_Sec12p_Sar1p_Sec23p_Sec24p_Erv29p COPII formation, no gene assigned.
- H2O [cytoplasm] + GTP [cytoplasm] + YHR007C_COP_coated [cytoplasm] → H+ [cytoplasm] + phosphate [cytoplasm] + GDP [cytoplasm] + YHR007C [Golgi]. YHR007C_COPII_common_ERGLA_Ypt1p_Uso1p_bug1p_Bet3p_Bet5p_Trs20p_Trs23p_Trs31p_Trs33p COPII fusion, no gene assigned.
- H2O [cytoplasm] + GTP [cytoplasm] + YHR007C_mature [Golgi] → H+ [cytoplasm] + phosphate [cytoplasm] + GDP [cytoplasm] + YHR007C_folding [cell envelope]. YHR007C mature LDSV Arf1p Sec3p Sec5p Sec6p Sec8p Sec10p Sec15p Exo70p Exo84p Sec4p Chc1p Clc1p, no gene assigned.
- YHR007C_folding [cell envelope] + YHR042W_folding [cell envelope] → r_0317_complex [cytoplasm]. r_0317_complex_formation, no gene assigned.
- YHR008C_peptide [cytoplasm] → YHR008C_peptide [mitochondrion]. Importing YHR008C into m, no gene assigned.
- YHR008C_subunit [mitochondrion] → YHR008C_subunit [cytoplasm]. export YHR008C subunit from m, no gene assigned.
- YHR011W_peptide [cytoplasm] → YHR011W_peptide [mitochondrion]. Importing YHR011W into m, no gene assigned.
- YHR011W_subunit [mitochondrion] → YHR011W_subunit [cytoplasm]. export YHR011W subunit from m, no gene assigned.
- YHR037W_peptide [cytoplasm] → YHR037W_peptide [mitochondrion]. Importing YHR037W into m, no gene assigned.
- YHR037W_subunit [mitochondrion] → YHR037W_subunit [cytoplasm]. export YHR037W subunit from m, no gene assigned.
- 3 H2O [cytoplasm] + 3 ATP [cytoplasm] + YHR039C_A_translocate_3 [cytoplasm] → 3 H+ [cytoplasm] + 3 phosphate [cytoplasm] + 3 ADP [cytoplasm] + YHR039C_A [endoplasmic reticulum]. YHR039C_A_Post_translation_PSTA_sec_BIP_NEFS_complex, no gene assigned.
- 8 Ubiquitin_for_Transfer [cytoplasm] + YHR039C_A_misf_G5 [endoplasmic reticulum] → 8 Ubiquitin [cytoplasm] + YHR039C_A_misf_G6 [cytoplasm]. YHR039C_A_Survaliancecplx formation of misfoled protein_Yos9p_Hrd1p_Hrd3p, no gene assigned.
- YHR039C_A_COP_coated [endoplasmic reticulum] → YHR039C_A_COP_coated [cytoplasm]. YHR039C_A_COPII_common_ERGLA_Sec12p_Sar1p_Sec23p_Sec24p_Erv29p COPII formation, no gene assigned.
- H2O [cytoplasm] + GTP [cytoplasm] + YHR039C_A_COP_coated [cytoplasm] → H+ [cytoplasm] + phosphate [cytoplasm] + GDP [cytoplasm] + YHR039C_A [Golgi]. YHR039C_A_COPII_common_ERGLA_Ypt1p_Uso1p_bug1p_Bet3p_Bet5p_Trs20p_Trs23p_Trs31p_Trs33p COPII fusion, no gene assigned.
- 4 H2O [cytoplasm] + 4 GTP [cytoplasm] + YHR039C_A_mature [Golgi] → 4 H+ [cytoplasm] + 4 phosphate [cytoplasm] + 4 GDP [cytoplasm] + YHR039C_A_mature_CPY_G1 [vacuole]. YHR039C A mature CPYI Gga1p Gga2p Arf1p Apl4p Apl2p Apm1p Aps1p Chc1p Clc1p Pep12p Vps45p Vps5p Swa2p, no gene assigned.
- H2O [cytoplasm] + ATP [cytoplasm] + YHR039C_A_mature_CPY_G1 [vacuole] → H+ [cytoplasm] + phosphate [cytoplasm] + ADP [cytoplasm] + YHR039C_A_folding [vacuole]. YHR039C A mature CPYII Vps4p Vps27p Apl6p Aps3p Apm3p Apl5p Vam3p, no gene assigned.
- H2O [cytoplasm] + YHR042W_translocate_3 [cytoplasm] → YHR042W [endoplasmic reticulum] + YHR042W_sp [endoplasmic reticulum]. YHR042W Signal peptidase, no gene assigned.
- YHR042W_sp [endoplasmic reticulum] → YHR042W_sp [cytoplasm]. YHR042W_export sp to cytosol, no gene assigned.
- 8 Ubiquitin_for_Transfer [cytoplasm] + YHR042W_misf_G5 [endoplasmic reticulum] → 8 Ubiquitin [cytoplasm] + YHR042W_misf_G6 [cytoplasm]. YHR042W_Survaliancecplx formation of misfoled protein_Yos9p_Hrd1p_Hrd3p, no gene assigned.
- YHR042W_COP_coated [endoplasmic reticulum] → YHR042W_COP_coated [cytoplasm]. YHR042W_COPII_common_ERGLA_Sec12p_Sar1p_Sec23p_Sec24p_Erv29p COPII formation, no gene assigned.
- H2O [cytoplasm] + GTP [cytoplasm] + YHR042W_COP_coated [cytoplasm] → H+ [cytoplasm] + phosphate [cytoplasm] + GDP [cytoplasm] + YHR042W [Golgi]. YHR042W_COPII_common_ERGLA_Ypt1p_Uso1p_bug1p_Bet3p_Bet5p_Trs20p_Trs23p_Trs31p_Trs33p COPII fusion, no gene assigned.
- H2O [cytoplasm] + GTP [cytoplasm] + YHR042W_mature [Golgi] → H+ [cytoplasm] + phosphate [cytoplasm] + GDP [cytoplasm] + YHR042W_folding [cell envelope]. YHR042W mature LDSV Arf1p Sec3p Sec5p Sec6p Sec8p Sec10p Sec15p Exo70p Exo84p Sec4p Chc1p Clc1p, no gene assigned.
- YHR043C_peptide [cytoplasm] → YHR043C_peptide [nucleus]. Importing YHR043C into n, no gene assigned.
- YHR043C_subunit [nucleus] → YHR043C_subunit [cytoplasm]. export YHR043C subunit from n, no gene assigned.
- YHR051W_peptide [cytoplasm] → YHR051W_peptide [mitochondrion]. Importing YHR051W into m, no gene assigned.
- YHR051W_subunit [mitochondrion] → YHR051W_subunit [cytoplasm]. export YHR051W subunit from m, no gene assigned.
- YHR067W_peptide [cytoplasm] → YHR067W_peptide [mitochondrion]. Importing YHR067W into m, no gene assigned.
- YHR067W_subunit [mitochondrion] → YHR067W_subunit [cytoplasm]. export YHR067W subunit from m, no gene assigned.
- 18 H2O [cytoplasm] + 18 ATP [cytoplasm] + YHR072W_translocate_3 [cytoplasm] → 18 H+ [cytoplasm] + 18 phosphate [cytoplasm] + 18 ADP [cytoplasm] + YHR072W [endoplasmic reticulum]. YHR072W_Post_translation_PSTA_sec_BIP_NEFS_complex, no gene assigned.
- 8 Ubiquitin_for_Transfer [cytoplasm] + YHR072W_misf_G5 [endoplasmic reticulum] → 8 Ubiquitin [cytoplasm] + YHR072W_misf_G6 [cytoplasm]. YHR072W_Survaliancecplx formation of misfoled protein_Yos9p_Hrd1p_Hrd3p, no gene assigned.
- YHR072W_COP_coated [endoplasmic reticulum] → YHR072W_COP_coated [cytoplasm]. YHR072W_COPII_common_ERGLA_Sec12p_Sar1p_Sec23p_Sec24p_Erv29p COPII formation, no gene assigned.
- H2O [cytoplasm] + GTP [cytoplasm] + YHR072W_COP_coated [cytoplasm] → H+ [cytoplasm] + phosphate [cytoplasm] + GDP [cytoplasm] + YHR072W [Golgi]. YHR072W_COPII_common_ERGLA_Ypt1p_Uso1p_bug1p_Bet3p_Bet5p_Trs20p_Trs23p_Trs31p_Trs33p COPII fusion, no gene assigned.
- 2 H2O [cytoplasm] + 2 GTP [cytoplasm] + YHR072W_mature [Golgi] → 2 H+ [cytoplasm] + 2 phosphate [cytoplasm] + 2 GDP [cytoplasm] + YHR072W_mature_COPI_G1 [cytoplasm]. YHR072W mature GLER COPI formation Arf1p Gea1p Gea2p Rer1p Erd2p Cop1p Sec26p Sec27p Sec21p Ret2p Sec28p Ret3p, no gene assigned.
- YHR072W_mature_COPI_G1 [cytoplasm] → YHR072W_mature [endoplasmic reticulum]. YHR072W mature GLER COPI uncoating and fission Rer1p Ret2p Cop1p Sec27p Sec21p Bet1p, no gene assigned.
- YHR074W_peptide [cytoplasm] → YHR074W_peptide [nucleus]. Importing YHR074W into n, no gene assigned.
- YHR074W_subunit [nucleus] → YHR074W_subunit [cytoplasm]. export YHR074W subunit from n, no gene assigned.
- H2O [cytoplasm] + YHR079C_translocate_3 [cytoplasm] → YHR079C [endoplasmic reticulum] + YHR079C_sp [endoplasmic reticulum]. YHR079C Signal peptidase, no gene assigned.
- YHR079C_sp [endoplasmic reticulum] → YHR079C_sp [cytoplasm]. YHR079C_export sp to cytosol, no gene assigned.
- 8 Ubiquitin_for_Transfer [cytoplasm] + YHR079C_M9_misf_G5 [endoplasmic reticulum] → 8 Ubiquitin [cytoplasm] + YHR079C_M9_misf_G6 [cytoplasm]. YHR079C M9 ERADM sec Sbh1p Sss1p Ssh1p Cdc48p Ubx2p Ufd1p Npl4p complex, no gene assigned.
- YHR079C_M9_misf_G6 [cytoplasm] → 8 N-acetyl-alpha-D-glucosamine 1-phosphate [cytoplasm] + 28 D-mannose [endoplasmic reticulum] + YHR079C_misfolding [cytoplasm]. YHR079C M9 ERAD sec Dsk2p Rad23p Png1p Uba1p complex, no gene assigned.
- YHR079C_M8_COP_coated [endoplasmic reticulum] → YHR079C_M8_COP_coated [cytoplasm]. YHR079C_M8_COPII_common_ERGLA_Sec12p_Sar1p_Sec23p_Sec24p_Erv29p COPII formation, no gene assigned.
- H2O [cytoplasm] + GTP [cytoplasm] + YHR079C_M8_COP_coated [cytoplasm] → H+ [cytoplasm] + phosphate [cytoplasm] + GDP [cytoplasm] + YHR079C_M8 [Golgi]. YHR079C_M8_COPII_common_ERGLA_Ypt1p_Uso1p_bug1p_Bet3p_Bet5p_Trs20p_Trs23p_Trs31p_Trs33p COPII fusion, no gene assigned.
- 2 H2O [cytoplasm] + 2 GTP [cytoplasm] + YHR079C_M8_GNG_G4_mature [Golgi] → 2 H+ [cytoplasm] + 2 phosphate [cytoplasm] + 2 GDP [cytoplasm] + YHR079C_M8_GNG_G4_mature_COPI_G1 [cytoplasm]. YHR079C M8 GNG G4 mature GLER COPI formation Arf1p Gea1p Gea2p Rer1p Erd2p Cop1p Sec26p Sec27p Sec21p Ret2p Sec28p Ret3p, no gene assigned.
- YHR079C_M8_GNG_G4_mature_COPI_G1 [cytoplasm] → YHR079C_mature [endoplasmic reticulum]. YHR079C M8 GNG G4 mature GLER COPI uncoating and fission Rer1p Ret2p Cop1p Sec27p Sec21p Bet1p, no gene assigned.
- YHR079C_mature [endoplasmic reticulum] → YHR079C_folding [endoplasmic reticulum membrane]. YHR079C_M8_GNG_G4_mature_GLER3_final demand, no gene assigned.
- 2 YCL043C_folding [endoplasmic reticulum] + YML130C_folding [endoplasmic reticulum membrane] + 2 YHR079C_folding [endoplasmic reticulum membrane] → r_4699_complex [cytoplasm]. r_4699_complex_formation, no gene assigned.
- YHR091C_peptide [cytoplasm] → YHR091C_peptide [mitochondrion]. Importing YHR091C into m, no gene assigned.
- YHR091C_subunit [mitochondrion] → YHR091C_subunit [cytoplasm]. export YHR091C subunit from m, no gene assigned.
- 14 H2O [cytoplasm] + 14 ATP [cytoplasm] + YHR092C_translocate_3 [cytoplasm] → 14 H+ [cytoplasm] + 14 phosphate [cytoplasm] + 14 ADP [cytoplasm] + YHR092C [endoplasmic reticulum]. YHR092C_Post_translation_PSTA_sec_BIP_NEFS_complex, no gene assigned.
- 8 Ubiquitin_for_Transfer [cytoplasm] + YHR092C_M9_misf_G5 [endoplasmic reticulum] → 8 Ubiquitin [cytoplasm] + YHR092C_M9_misf_G6 [cytoplasm]. YHR092C_M9_Survaliancecplx formation of misfoled protein_Yos9p_Hrd1p_Hrd3p, no gene assigned.
- YHR092C_M9_misf_G6 [cytoplasm] → 2 N-acetyl-alpha-D-glucosamine 1-phosphate [cytoplasm] + 7 D-mannose [endoplasmic reticulum] + YHR092C_misfolding [cytoplasm]. YHR092C M9 ERAD sec Dsk2p Rad23p Png1p Uba1p complex, no gene assigned.
- YHR092C_M8_COP_coated [endoplasmic reticulum] → YHR092C_M8_COP_coated [cytoplasm]. YHR092C_M8_COPII_common_ERGLA_Sec12p_Sar1p_Sec23p_Sec24p_Erv29p COPII formation, no gene assigned.
- H2O [cytoplasm] + GTP [cytoplasm] + YHR092C_M8_COP_coated [cytoplasm] → H+ [cytoplasm] + phosphate [cytoplasm] + GDP [cytoplasm] + YHR092C_M8 [Golgi]. YHR092C_M8_COPII_common_ERGLA_Ypt1p_Uso1p_bug1p_Bet3p_Bet5p_Trs20p_Trs23p_Trs31p_Trs33p COPII fusion, no gene assigned.
- H2O [cytoplasm] + GTP [cytoplasm] + YHR092C_M8_GNG_G4_mature [Golgi] → H+ [cytoplasm] + phosphate [cytoplasm] + GDP [cytoplasm] + YHR092C_folding [cell envelope]. YHR092C M8 GNG G4 mature LDSV Arf1p Sec3p Sec5p Sec6p Sec8p Sec10p Sec15p Exo70p Exo84p Sec4p Chc1p Clc1p, no gene assigned.
- YHR092C_folding [cell envelope] → r_1134_7_complex [cytoplasm]. r_1134_7_complex_formation, no gene assigned.
- YHR092C_folding [cell envelope] → r_1139_7_complex [cytoplasm]. r_1139_7_complex_formation, no gene assigned.
- YHR092C_folding [cell envelope] → r_1166_9_complex [cytoplasm]. r_1166_9_complex_formation, no gene assigned.
- YHR092C_folding [cell envelope] → r_1707_2_fwd_complex [cytoplasm]. r_1707_2_fwd_complex_formation, no gene assigned.
- YHR092C_folding [cell envelope] → r_1707_2_rvs_complex [cytoplasm]. r_1707_2_rvs_complex_formation, no gene assigned.
- YHR092C_folding [cell envelope] → r_1719_fwd_complex [cytoplasm]. r_1719_fwd_complex_formation, no gene assigned.
- YHR092C_folding [cell envelope] → r_1719_rvs_complex [cytoplasm]. r_1719_rvs_complex_formation, no gene assigned.
- YHR092C_folding [cell envelope] → r_1877_2_fwd_complex [cytoplasm]. r_1877_2_fwd_complex_formation, no gene assigned.
- YHR092C_folding [cell envelope] → r_1877_2_rvs_complex [cytoplasm]. r_1877_2_rvs_complex_formation, no gene assigned.
- YHR092C_folding [cell envelope] → r_1910_7_fwd_complex [cytoplasm]. r_1910_7_fwd_complex_formation, no gene assigned.
- YHR092C_folding [cell envelope] → r_1910_7_rvs_complex [cytoplasm]. r_1910_7_rvs_complex_formation, no gene assigned.
- YHR092C_folding [cell envelope] → r_2041_2_complex [cytoplasm]. r_2041_2_complex_formation, no gene assigned.
- YHR092C_folding [cell envelope] → r_4395_7_fwd_complex [cytoplasm]. r_4395_7_fwd_complex_formation, no gene assigned.
- YHR092C_folding [cell envelope] → r_4395_7_rvs_complex [cytoplasm]. r_4395_7_rvs_complex_formation, no gene assigned.
- YHR092C_folding [cell envelope] → r_4468_2_fwd_complex [cytoplasm]. r_4468_2_fwd_complex_formation, no gene assigned.
- YHR092C_folding [cell envelope] → r_4468_2_rvs_complex [cytoplasm]. r_4468_2_rvs_complex_formation, no gene assigned.
- 14 H2O [cytoplasm] + 14 ATP [cytoplasm] + YHR094C_translocate_3 [cytoplasm] → 14 H+ [cytoplasm] + 14 phosphate [cytoplasm] + 14 ADP [cytoplasm] + YHR094C [endoplasmic reticulum]. YHR094C_Post_translation_PSTA_sec_BIP_NEFS_complex, no gene assigned.
- 8 Ubiquitin_for_Transfer [cytoplasm] + YHR094C_M9_misf_G5 [endoplasmic reticulum] → 8 Ubiquitin [cytoplasm] + YHR094C_M9_misf_G6 [cytoplasm]. YHR094C_M9_Survaliancecplx formation of misfoled protein_Yos9p_Hrd1p_Hrd3p, no gene assigned.
- YHR094C_M9_misf_G6 [cytoplasm] → 2 N-acetyl-alpha-D-glucosamine 1-phosphate [cytoplasm] + 7 D-mannose [endoplasmic reticulum] + YHR094C_misfolding [cytoplasm]. YHR094C M9 ERAD sec Dsk2p Rad23p Png1p Uba1p complex, no gene assigned.
- YHR094C_M8_COP_coated [endoplasmic reticulum] → YHR094C_M8_COP_coated [cytoplasm]. YHR094C_M8_COPII_common_ERGLA_Sec12p_Sar1p_Sec23p_Sec24p_Erv29p COPII formation, no gene assigned.
- H2O [cytoplasm] + GTP [cytoplasm] + YHR094C_M8_COP_coated [cytoplasm] → H+ [cytoplasm] + phosphate [cytoplasm] + GDP [cytoplasm] + YHR094C_M8 [Golgi]. YHR094C_M8_COPII_common_ERGLA_Ypt1p_Uso1p_bug1p_Bet3p_Bet5p_Trs20p_Trs23p_Trs31p_Trs33p COPII fusion, no gene assigned.
- H2O [cytoplasm] + GTP [cytoplasm] + YHR094C_M8_GNG_G4_mature [Golgi] → H+ [cytoplasm] + phosphate [cytoplasm] + GDP [cytoplasm] + YHR094C_folding [cell envelope]. YHR094C M8 GNG G4 mature LDSV Arf1p Sec3p Sec5p Sec6p Sec8p Sec10p Sec15p Exo70p Exo84p Sec4p Chc1p Clc1p, no gene assigned.
- YHR094C_folding [cell envelope] → r_1134_8_complex [cytoplasm]. r_1134_8_complex_formation, no gene assigned.
- YHR094C_folding [cell envelope] → r_1139_8_complex [cytoplasm]. r_1139_8_complex_formation, no gene assigned.
- YHR094C_folding [cell envelope] → r_1166_10_complex [cytoplasm]. r_1166_10_complex_formation, no gene assigned.
- YHR094C_folding [cell envelope] → r_1910_8_fwd_complex [cytoplasm]. r_1910_8_fwd_complex_formation, no gene assigned.
- YHR094C_folding [cell envelope] → r_1910_8_rvs_complex [cytoplasm]. r_1910_8_rvs_complex_formation, no gene assigned.
- YHR094C_folding [cell envelope] → r_4395_8_fwd_complex [cytoplasm]. r_4395_8_fwd_complex_formation, no gene assigned.
- YHR094C_folding [cell envelope] → r_4395_8_rvs_complex [cytoplasm]. r_4395_8_rvs_complex_formation, no gene assigned.
- 15 H2O [cytoplasm] + 15 ATP [cytoplasm] + YHR096C_translocate_3 [cytoplasm] → 15 H+ [cytoplasm] + 15 phosphate [cytoplasm] + 15 ADP [cytoplasm] + YHR096C [endoplasmic reticulum]. YHR096C_Post_translation_PSTA_sec_BIP_NEFS_complex, no gene assigned.
- 8 Ubiquitin_for_Transfer [cytoplasm] + YHR096C_M9_misf_G5 [endoplasmic reticulum] → 8 Ubiquitin [cytoplasm] + YHR096C_M9_misf_G6 [cytoplasm]. YHR096C_M9_Survaliancecplx formation of misfoled protein_Yos9p_Hrd1p_Hrd3p, no gene assigned.
- YHR096C_M9_misf_G6 [cytoplasm] → 4 N-acetyl-alpha-D-glucosamine 1-phosphate [cytoplasm] + 14 D-mannose [endoplasmic reticulum] + YHR096C_misfolding [cytoplasm]. YHR096C M9 ERAD sec Dsk2p Rad23p Png1p Uba1p complex, no gene assigned.
- YHR096C_M8_COP_coated [endoplasmic reticulum] → YHR096C_M8_COP_coated [cytoplasm]. YHR096C_M8_COPII_common_ERGLA_Sec12p_Sar1p_Sec23p_Sec24p_Erv29p COPII formation, no gene assigned.
- H2O [cytoplasm] + GTP [cytoplasm] + YHR096C_M8_COP_coated [cytoplasm] → H+ [cytoplasm] + phosphate [cytoplasm] + GDP [cytoplasm] + YHR096C_M8 [Golgi]. YHR096C_M8_COPII_common_ERGLA_Ypt1p_Uso1p_bug1p_Bet3p_Bet5p_Trs20p_Trs23p_Trs31p_Trs33p COPII fusion, no gene assigned.
- H2O [cytoplasm] + GTP [cytoplasm] + YHR096C_M8_GNG_G4_mature [Golgi] → H+ [cytoplasm] + phosphate [cytoplasm] + GDP [cytoplasm] + YHR096C_folding [cell envelope]. YHR096C M8 GNG G4 mature LDSV Arf1p Sec3p Sec5p Sec6p Sec8p Sec10p Sec15p Exo70p Exo84p Sec4p Chc1p Clc1p, no gene assigned.
- YHR096C_folding [cell envelope] → r_1134_9_complex [cytoplasm]. r_1134_9_complex_formation, no gene assigned.
- YHR096C_folding [cell envelope] → r_1139_9_complex [cytoplasm]. r_1139_9_complex_formation, no gene assigned.
- YHR096C_folding [cell envelope] → r_1166_11_complex [cytoplasm]. r_1166_11_complex_formation, no gene assigned.
- YHR096C_folding [cell envelope] → r_1910_9_fwd_complex [cytoplasm]. r_1910_9_fwd_complex_formation, no gene assigned.
- YHR096C_folding [cell envelope] → r_1910_9_rvs_complex [cytoplasm]. r_1910_9_rvs_complex_formation, no gene assigned.
- YHR096C_folding [cell envelope] → r_4395_9_fwd_complex [cytoplasm]. r_4395_9_fwd_complex_formation, no gene assigned.
- YHR096C_folding [cell envelope] → r_4395_9_rvs_complex [cytoplasm]. r_4395_9_rvs_complex_formation, no gene assigned.
- YHR100C_peptide [cytoplasm] → YHR100C_peptide [mitochondrion]. Importing YHR100C into m, no gene assigned.
- YHR100C_subunit [mitochondrion] → YHR100C_subunit [cytoplasm]. export YHR100C subunit from m, no gene assigned.
- 9 H2O [cytoplasm] + 9 ATP [cytoplasm] + YHR106W_translocate_3 [cytoplasm] → 9 H+ [cytoplasm] + 9 phosphate [cytoplasm] + 9 ADP [cytoplasm] + YHR106W [endoplasmic reticulum]. YHR106W_Post_translation_PSTA_sec_BIP_NEFS_complex, no gene assigned.
- 8 Ubiquitin_for_Transfer [cytoplasm] + YHR106W_DSB_misf_G5 [endoplasmic reticulum] → 8 Ubiquitin [cytoplasm] + YHR106W_DSB_misf_G6 [cytoplasm]. YHR106W_DSB_Survaliancecplx formation of misfoled protein_Yos9p_Hrd1p_Hrd3p, no gene assigned.
- YHR106W_DSB_COP_coated [endoplasmic reticulum] → YHR106W_DSB_COP_coated [cytoplasm]. YHR106W_DSB_COPII_common_ERGLA_Sec12p_Sar1p_Sec23p_Sec24p_Erv29p COPII formation, no gene assigned.
- H2O [cytoplasm] + GTP [cytoplasm] + YHR106W_DSB_COP_coated [cytoplasm] → H+ [cytoplasm] + phosphate [cytoplasm] + GDP [cytoplasm] + YHR106W_DSB [Golgi]. YHR106W_DSB_COPII_common_ERGLA_Ypt1p_Uso1p_bug1p_Bet3p_Bet5p_Trs20p_Trs23p_Trs31p_Trs33p COPII fusion, no gene assigned.
- YHR106W_DSB_mature [Golgi] → YHR106W_folding [mitochondrion]. YHR106W DSB mature transportFromGolgiToOthercompartment, no gene assigned.
- YHR119W_peptide [cytoplasm] → YHR119W_peptide [nucleus]. Importing YHR119W into n, no gene assigned.
- YHR119W_subunit [nucleus] → YHR119W_subunit [cytoplasm]. export YHR119W subunit from n, no gene assigned.
- 10 H2O [cytoplasm] + 10 ATP [cytoplasm] + YHR123W_translocate_3 [cytoplasm] → 10 H+ [cytoplasm] + 10 phosphate [cytoplasm] + 10 ADP [cytoplasm] + YHR123W [endoplasmic reticulum]. YHR123W_Post_translation_PSTA_sec_BIP_NEFS_complex, no gene assigned.
- 8 Ubiquitin_for_Transfer [cytoplasm] + YHR123W_misf_G5 [endoplasmic reticulum] → 8 Ubiquitin [cytoplasm] + YHR123W_misf_G6 [cytoplasm]. YHR123W_Survaliancecplx formation of misfoled protein_Yos9p_Hrd1p_Hrd3p, no gene assigned.
- YHR123W_COP_coated [endoplasmic reticulum] → YHR123W_COP_coated [cytoplasm]. YHR123W_COPII_common_ERGLA_Sec12p_Sar1p_Sec23p_Sec24p_Erv29p COPII formation, no gene assigned.
- H2O [cytoplasm] + GTP [cytoplasm] + YHR123W_COP_coated [cytoplasm] → H+ [cytoplasm] + phosphate [cytoplasm] + GDP [cytoplasm] + YHR123W [Golgi]. YHR123W_COPII_common_ERGLA_Ypt1p_Uso1p_bug1p_Bet3p_Bet5p_Trs20p_Trs23p_Trs31p_Trs33p COPII fusion, no gene assigned.
- YHR123W_mature [Golgi] → YHR123W_folding [Golgi membrane]. YHR123W mature transportFromGolgiToOthercompartment, no gene assigned.
- YHR123W_folding [Golgi membrane] → r_2520_complex [cytoplasm]. r_2520_complex_formation, no gene assigned.
- YHR123W_folding [Golgi membrane] → r_2521_complex [cytoplasm]. r_2521_complex_formation, no gene assigned.
- YHR123W_folding [Golgi membrane] → r_2522_complex [cytoplasm]. r_2522_complex_formation, no gene assigned.
- YHR123W_folding [Golgi membrane] → r_2523_complex [cytoplasm]. r_2523_complex_formation, no gene assigned.
- YHR123W_folding [Golgi membrane] → r_2524_complex [cytoplasm]. r_2524_complex_formation, no gene assigned.
- YHR123W_folding [Golgi membrane] → r_2525_complex [cytoplasm]. r_2525_complex_formation, no gene assigned.
- YHR123W_folding [Golgi membrane] → r_2526_complex [cytoplasm]. r_2526_complex_formation, no gene assigned.
- YHR123W_folding [Golgi membrane] → r_2527_complex [cytoplasm]. r_2527_complex_formation, no gene assigned.
- YHR123W_folding [Golgi membrane] → r_2528_1_complex [cytoplasm]. r_2528_1_complex_formation, no gene assigned.
- YHR123W_folding [Golgi membrane] → r_2529_1_complex [cytoplasm]. r_2529_1_complex_formation, no gene assigned.
- YHR123W_folding [Golgi membrane] → r_2530_1_complex [cytoplasm]. r_2530_1_complex_formation, no gene assigned.
- YHR123W_folding [Golgi membrane] → r_2531_1_complex [cytoplasm]. r_2531_1_complex_formation, no gene assigned.
- YHR123W_folding [Golgi membrane] → r_2532_1_complex [cytoplasm]. r_2532_1_complex_formation, no gene assigned.
- YHR123W_folding [Golgi membrane] → r_2533_1_complex [cytoplasm]. r_2533_1_complex_formation, no gene assigned.
- YHR123W_folding [Golgi membrane] → r_2534_1_complex [cytoplasm]. r_2534_1_complex_formation, no gene assigned.
- YHR123W_folding [Golgi membrane] → r_2535_1_complex [cytoplasm]. r_2535_1_complex_formation, no gene assigned.
- YHR162W_peptide [cytoplasm] → YHR162W_peptide [mitochondrion]. Importing YHR162W into m, no gene assigned.
- YHR162W_subunit [mitochondrion] → YHR162W_subunit [cytoplasm]. export YHR162W subunit from m, no gene assigned.
- 11 H2O [cytoplasm] + 11 ATP [cytoplasm] + YHR190W_translocate_3 [cytoplasm] → 11 H+ [cytoplasm] + 11 phosphate [cytoplasm] + 11 ADP [cytoplasm] + YHR190W [endoplasmic reticulum]. YHR190W_Post_translation_PSTA_sec_BIP_NEFS_complex, no gene assigned.
- 8 Ubiquitin_for_Transfer [cytoplasm] + YHR190W_misf_G5 [endoplasmic reticulum] → 8 Ubiquitin [cytoplasm] + YHR190W_misf_G6 [cytoplasm]. YHR190W_ERADM_sec_Sbh1p_Sss1p_Ssh1p_Cdc48p_Ubx2p_Ufd1p_Npl4p_complex, no gene assigned.
- YHR190W_COP_coated [endoplasmic reticulum] → YHR190W_COP_coated [cytoplasm]. YHR190W_COPII_common_ERGLA_Sec12p_Sar1p_Sec23p_Sec24p_Erv29p COPII formation, no gene assigned.
- H2O [cytoplasm] + GTP [cytoplasm] + YHR190W_COP_coated [cytoplasm] → H+ [cytoplasm] + phosphate [cytoplasm] + GDP [cytoplasm] + YHR190W [Golgi]. YHR190W_COPII_common_ERGLA_Ypt1p_Uso1p_bug1p_Bet3p_Bet5p_Trs20p_Trs23p_Trs31p_Trs33p COPII fusion, no gene assigned.
- 2 H2O [cytoplasm] + 2 GTP [cytoplasm] + YHR190W_mature [Golgi] → 2 H+ [cytoplasm] + 2 phosphate [cytoplasm] + 2 GDP [cytoplasm] + YHR190W_mature_COPI_G1 [cytoplasm]. YHR190W mature GLER COPI formation Arf1p Gea1p Gea2p Rer1p Erd2p Cop1p Sec26p Sec27p Sec21p Ret2p Sec28p Ret3p, no gene assigned.
- YHR190W_mature_COPI_G1 [cytoplasm] → YHR190W_mature [endoplasmic reticulum]. YHR190W mature GLER COPI uncoating and fission Rer1p Ret2p Cop1p Sec27p Sec21p Bet1p, no gene assigned.
- YHR190W_mature [endoplasmic reticulum] → YHR190W_folding [endoplasmic reticulum membrane]. YHR190W_mature_GLER3_final demand, no gene assigned.
- YHR190W_folding [endoplasmic reticulum membrane] → r_1012_complex [cytoplasm]. r_1012_complex_formation, no gene assigned.
- YHR208W_peptide [cytoplasm] → YHR208W_peptide [mitochondrion]. Importing YHR208W into m, no gene assigned.
- YHR208W_subunit [mitochondrion] → YHR208W_subunit [cytoplasm]. export YHR208W subunit from m, no gene assigned.
- H2O [cytoplasm] + YHR215W_translocate_3 [cytoplasm] → YHR215W [endoplasmic reticulum] + YHR215W_sp [endoplasmic reticulum]. YHR215W Signal peptidase, no gene assigned.
- YHR215W_sp [endoplasmic reticulum] → YHR215W_sp [cytoplasm]. YHR215W_export sp to cytosol, no gene assigned.
- 8 Ubiquitin_for_Transfer [cytoplasm] + YHR215W_M9_misf_G5 [endoplasmic reticulum] → 8 Ubiquitin [cytoplasm] + YHR215W_M9_misf_G6 [cytoplasm]. YHR215W_M9_Survaliancecplx formation of misfoled protein_Yos9p_Hrd1p_Hrd3p, no gene assigned.
- YHR215W_M9_misf_G6 [cytoplasm] → 20 N-acetyl-alpha-D-glucosamine 1-phosphate [cytoplasm] + 70 D-mannose [endoplasmic reticulum] + YHR215W_misfolding [cytoplasm]. YHR215W M9 ERAD sec Dsk2p Rad23p Png1p Uba1p complex, no gene assigned.
- YHR215W_M8_COP_coated [endoplasmic reticulum] → YHR215W_M8_COP_coated [cytoplasm]. YHR215W_M8_COPII_common_ERGLA_Sec12p_Sar1p_Sec23p_Sec24p_Erv29p COPII formation, no gene assigned.
- H2O [cytoplasm] + GTP [cytoplasm] + YHR215W_M8_COP_coated [cytoplasm] → H+ [cytoplasm] + phosphate [cytoplasm] + GDP [cytoplasm] + YHR215W_M8 [Golgi]. YHR215W_M8_COPII_common_ERGLA_Ypt1p_Uso1p_bug1p_Bet3p_Bet5p_Trs20p_Trs23p_Trs31p_Trs33p COPII fusion, no gene assigned.
- H2O [cytoplasm] + GTP [cytoplasm] + YHR215W_M8_GNG_G4_mature [Golgi] → H+ [cytoplasm] + phosphate [cytoplasm] + GDP [cytoplasm] + YHR215W_folding [cell envelope]. YHR215W M8 GNG G4 mature LDSV Arf1p Sec3p Sec5p Sec6p Sec8p Sec10p Sec15p Exo70p Exo84p Sec4p Chc1p Clc1p, no gene assigned.
- YHR215W_folding [cell envelope] → r_0116_4_complex [cytoplasm]. r_0116_4_complex_formation, no gene assigned.
- YIL006W_peptide [cytoplasm] → YIL006W_peptide [mitochondrion]. Importing YIL006W into m, no gene assigned.
- YIL006W_subunit [mitochondrion] → YIL006W_subunit [cytoplasm]. export YIL006W subunit from m, no gene assigned.
- 17 H2O [cytoplasm] + 17 ATP [cytoplasm] + YIL009W_translocate_3 [cytoplasm] → 17 H+ [cytoplasm] + 17 phosphate [cytoplasm] + 17 ADP [cytoplasm] + YIL009W [endoplasmic reticulum]. YIL009W_Post_translation_PSTA_sec_BIP_NEFS_complex, no gene assigned.
- 8 Ubiquitin_for_Transfer [cytoplasm] + YIL009W_misf_G5 [endoplasmic reticulum] → 8 Ubiquitin [cytoplasm] + YIL009W_misf_G6 [cytoplasm]. YIL009W_Survaliancecplx formation of misfoled protein_Yos9p_Hrd1p_Hrd3p, no gene assigned.
- YIL009W_COP_coated [endoplasmic reticulum] → YIL009W_COP_coated [cytoplasm]. YIL009W_COPII_common_ERGLA_Sec12p_Sar1p_Sec23p_Sec24p_Erv29p COPII formation, no gene assigned.
- H2O [cytoplasm] + GTP [cytoplasm] + YIL009W_COP_coated [cytoplasm] → H+ [cytoplasm] + phosphate [cytoplasm] + GDP [cytoplasm] + YIL009W [Golgi]. YIL009W_COPII_common_ERGLA_Ypt1p_Uso1p_bug1p_Bet3p_Bet5p_Trs20p_Trs23p_Trs31p_Trs33p COPII fusion, no gene assigned.